A KEGG organism pathway
Organism: Burkholderia thailandensis 2003015869 (Prokaryotes > Bacteria > Betaproteobacteria > Burkholderia)
Projected from a reference pathway through KEGG orthologs, so not all of it need apply to this organism.

[Reactions]
* Trinitrotoluene => 4-Hydroxylamino-2,6-dinitrotoluene. Trinitrotoluene + 2 NADPH + 2 H+ <=> 4-Hydroxylamino-2,6-dinitrotoluene + 2 NADP+ + H2O (R08014, EC 1.-.-.-). Catalysed by N-ethylmaleimide reductase: DR62_4670.
* Trinitrotoluene => 4-Hydroxylamino-2,6-dinitrotoluene. Trinitrotoluene + 2 NADH + 2 H+ <=> 4-Hydroxylamino-2,6-dinitrotoluene + 2 NAD+ + H2O (R08017, EC 1.-.-.-). Catalysed by N-ethylmaleimide reductase: DR62_4670.
* Trinitrotoluene => 2-Hydroxylamino-4,6-dinitrotoluene. Trinitrotoluene + 2 NADH + 2 H+ <=> 2-Hydroxylamino-4,6-dinitrotoluene + 2 NAD+ + H2O (R08042, EC 1.-.-.-). Catalysed by N-ethylmaleimide reductase: DR62_4670.

Name of this pathway: Nitrotoluene degradation - Burkholderia thailandensis 2003015869
KEGG pathway btha00633
Class: Metabolism > Xenobiotics biodegradation and metabolism
